One subsystem of AGORA2 Bradyrhizobium yuanmingense CCBAU 25021, a genome-scale metabolic model of Bradyrhizobium yuanmingense CCBAU 25021, version 2.01: 9 reactions and 17 genes.

1. acetyl-CoA C-acyltransferase (butanoyl-CoA) (r), EC 2.3.1.16
   Acetyl-CoA + Butanoyl-CoA <=> 3-Oxohexanoyl-CoA + CoA  (cytosol)
   Genes: (IC68_RS33985 or IC68_RS05840 or IC68_RS30760 or IC68_RS01705 or IC68_RS14345 or IC68_RS00880 or IC68_RS05920) or (IC68_RS19460 or IC68_RS10895 or IC68_RS24260 or IC68_RS01705 or IC68_RS30760 or IC68_RS14345 or IC68_RS00880 or IC68_RS05920)

2. acetyl-CoA C-acyltransferase (hexanoyl-CoA) (r), EC 2.3.1.16
   Acetyl-CoA + Hexanoyl-CoA (n-C6:0CoA) <=> 3-Oxooctanoyl-CoA + CoA  (cytosol)
   Genes: IC68_RS01705 or IC68_RS05920 or IC68_RS14345 or IC68_RS00880 or IC68_RS05840 or IC68_RS33985 or IC68_RS30760

3. acetyl-CoA C-acyltransferase (octanoyl-CoA) (r), EC 2.3.1.16
   Acetyl-CoA + Octanoyl-CoA (n-C8:0CoA) <=> 3-Oxodecanoyl-CoA + CoA  (cytosol)
   Genes: IC68_RS30760 or IC68_RS33985 or IC68_RS05840 or IC68_RS00880 or IC68_RS14345 or IC68_RS05920 or IC68_RS01705

4. acetyl-CoA C-acyltransferase (decanoyl-CoA) (r), EC 2.3.1.16
   Acetyl-CoA + Decanoyl-CoA (n-C10:0CoA) <=> 3-Oxododecanoyl-CoA + CoA  (cytosol)
   Genes: IC68_RS01705 or IC68_RS00880 or IC68_RS14345 or IC68_RS05920 or IC68_RS33985 or IC68_RS05840 or IC68_RS30760

5. acetyl-CoA C-acyltransferase (dodecanoyl-CoA) (r), EC 2.3.1.16
   Acetyl-CoA + Dodecanoyl-CoA (n-C12:0CoA) <=> 3-Oxotetradecanoyl-CoA + CoA  (cytosol)
   Genes: IC68_RS01705 or IC68_RS05920 or IC68_RS14345 or IC68_RS00880 or IC68_RS05840 or IC68_RS33985 or IC68_RS30760

6. acetyl-CoA C-acyltransferase (tetradecanoyl-CoA) (r), EC 2.3.1.16
   Acetyl-CoA + Tetradecanoyl-CoA (n-C14:0CoA) <=> 3-oxopalmitoyl-CoA(4-) + CoA  (cytosol)
   Genes: IC68_RS33985 or IC68_RS05840 or IC68_RS30760 or IC68_RS01705 or IC68_RS00880 or IC68_RS14345 or IC68_RS05920

7. Acetyl Coenzyme A Carboxylase, EC 6.4.1.2
   Acetyl-CoA + ATP + Bicarbonate => ADP + H+ + Malonyl-CoA + phosphate  (cytosol)
   Genes: IC68_RS30055 or (IC68_RS05890 or IC68_RS30055)

8. Malonyl Coenzyme A-Acp Transacylase, EC 2.3.1.85
   acyl carrier protein + Malonyl-CoA <=> CoA + Malonyl-[acyl-carrier protein]  (cytosol)
   Genes: IC68_RS06530

9. Acetyl Coenzyme A Acp Transacylase, EC 2.3.1.38
   acyl carrier protein + Acetyl-CoA <=> Acetyl-ACP + CoA  (cytosol)
   Genes: IC68_RS16940 and (IC68_RS06545 or IC68_RS14870 or IC68_RS05395)

Subsystem: Fatty acid oxidation